Glutamate metabolism in Enterococcus faecalis SF21520
Subsystem of AGORA2 Enterococcus faecalis SF21520, a genome-scale metabolic model of Enterococcus faecalis SF21520, version 2.01. It holds 5 reactions and 5 genes.

reaction | equation | compartment | EC | gene rule | PMID
GLUR: glutamate racemase | D-Glutamate <-> L-glutamate | cytosol | 5.1.1.3 | 1169313.3.1083.peg | -
ALATA_L: L-Alanine Transaminase | 2-Oxoglutarate + L-alanine <-> L-glutamate + Pyruvate | cytosol | 2.6.1.2 | 1169313.3.1270.peg | -
GLNS: Glutamine Synthetase | ATP + L-glutamate + Ammonium -> ADP + L-glutamine + H+ + phosphate | cytosol | 6.3.1.2 | 1169313.3.1964_18.peg | -
GLUOX: L-Glutamate:NADP+ oxidoreductase (transaminating) | 2 L-glutamate + NADP+ <-> 2-Oxoglutarate + L-glutamine + H+ + NADPH | cytosol | 1.4.1.13 | unknown gene and (WQ3_RS15875 or WQ3_RS15975) | -
P5CD: 1-pyrroline-5-carboxylate dehydrogenase | 1-Pyrroline-5-carboxylate + 2 H2O + NAD+ -> L-glutamate + H+ + NADH | cytosol | 1.5.1.12 | - | -

Genes: 1169313.3.1270.peg, 1169313.3.1964_18.peg, WQ3_RS15875, WQ3_RS15975, 1169313.3.1083.peg